A KEGG organism pathway
Organism: Hydractinia symbiolongicarpus (Eukaryotes > Animals > other Eumetazoa > Cnidarians) (part 2 of 2)
Derived from the reference map by orthology, which does not show that the pathway is active here.

Further reactions:
* Phosphatidylcholine <=> Phosphatidate. Phosphatidylcholine + H2O <=> Phosphatidate + Choline (R01310, EC 3.1.4.4). Catalysed by phospholipase D1/2: 130654971; phospholipase D3/4: 130629459.
* Phosphatidate <=> 1-Acyl-sn-glycerol 3-phosphate. Phosphatidate + CoA <=> 1-Acyl-sn-glycerol 3-phosphate + Acyl-CoA (R02241, EC 2.3.1.51). Catalysed by lysophosphatidate acyltransferase: 130635731; lysocardiolipin and lysophospholipid acyltransferase: 130656419; lysophospholipid acyltransferase 1/2: 130647163; lysophosphatidic acid acyltransferase / lysophosphatidylinositol acyltransferase: 130645107, 130645109; lysophosphatidiate acyltransferase: 130655726.
* 1,2-Diacyl-sn-glycerol <=> Phosphatidate. ATP + 1,2-Diacyl-sn-glycerol <=> ADP + Phosphatidate (R02240, EC 2.7.1.107). Catalysed by diacylglycerol kinase (ATP): 130622125, 130635888, 130647487, 130649613, 130654775.
* Links Triacylglycerol and 1,2-Diacyl-sn-glycerol. Triacylglycerol + CoA <=> 1,2-Diacyl-sn-glycerol + Acyl-CoA (R02251, EC 2.3.1.20). Catalysed by diacylglycerol O-acyltransferase 1: 130614222.
* Phosphatidylcholine <=> (9Z,12Z,15Z)-Octadecatrienoic acid. Phosphatidylcholine + H2O <=> 1-Acyl-sn-glycero-3-phosphocholine + (9Z,12Z,15Z)-Octadecatrienoic acid (R07859, EC 3.1.1.4). Catalysed by secretory phospholipase A2: 130614299, 130622993, 130628750; calcium-independent phospholipase A2: 130649451.
* Phosphatidylethanolamine <=> 1,2-Diacyl-sn-glycerol. Phosphatidylethanolamine + H2O <=> 1,2-Diacyl-sn-glycerol + Ethanolamine phosphate (R02052, EC 3.1.4.62). Catalysed by ceramide phosphoethanolamine synthase / phosphatidylethanolamine phospholipase C: 130654866.
* Phosphatidylethanolamine <=> 1,2-Diacyl-sn-glycerol. CDP-ethanolamine + 1,2-Diacyl-sn-glycerol <=> CMP + Phosphatidylethanolamine (R02057, EC 2.7.8.1). Catalysed by ethanolaminephosphotransferase: 130655682; choline/ethanolamine phosphotransferase: 130612330.
* Phosphatidylserine <=> Phosphatidylethanolamine. Phosphatidylethanolamine + L-Serine <=> Phosphatidylserine + Ethanolamine (R07376, EC 2.7.8.29). Catalysed by phosphatidylserine synthase 2: 130662579.
* ADP <=> ATP. ATP + NDP <=> ADP + Nucleoside triphosphate (R00331, EC 2.7.4.6). Catalysed by nucleoside-diphosphate kinase: 130622478, 130636055, 130656069; adenylate/nucleoside-diphosphate kinase: 130644437.
* L-Ornithine <=> L-Glutamate 5-semialdehyde. L-Ornithine + 2-Oxoglutarate <=> L-Glutamate 5-semialdehyde + L-Glutamate (R00667, EC 2.6.1.13). Catalysed by ornithine--oxo-acid transaminase: 130644472.
* L-Glutamate 5-semialdehyde <=> L-Glutamyl 5-phosphate. L-Glutamate 5-semialdehyde + Orthophosphate + NADP+ <=> L-Glutamyl 5-phosphate + NADPH + H+ (R03313, EC 1.2.1.41). Catalysed by delta-1-pyrroline-5-carboxylate synthetase: 130645249.
* N-Methylputrescine <=> 1-Methylpyrrolinium. N-Methylputrescine + Oxygen + H+ <=> 1-Methylpyrrolinium + Hydrogen peroxide + Ammonia (R04027, EC 1.4.3.21). Catalysed by primary-amine oxidase: 130646040, 130657474.
* S-Adenosylmethioninamine + Putrescine <=> Spermidine. S-Adenosylmethioninamine + Putrescine <=> 5'-Methylthioadenosine + Spermidine (R01920, EC 2.5.1.16). Catalysed by spermidine synthase: 130641921.
* sn-Glycerol 3-phosphate <=> Glycerone phosphate. sn-Glycerol 3-phosphate + NAD+ <=> Glycerone phosphate + NADH + H+ (R00842, EC 1.1.1.8). Catalysed by glycerol-3-phosphate dehydrogenase (NAD+): 130622559, 130622753.
* sn-Glycerol 3-phosphate <=> Glycerone phosphate. sn-Glycerol 3-phosphate + FAD <=> Glycerone phosphate + FADH2 (R00848, EC 1.1.5.3). Catalysed by glycerol-3-phosphate dehydrogenase: 130640826, 130641200.
* sn-Glycerol 3-phosphate <=> 1-Acyl-sn-glycerol 3-phosphate. sn-Glycerol 3-phosphate + Acyl-CoA <=> 1-Acyl-sn-glycerol 3-phosphate + CoA (R00851, EC 2.3.1.15). Catalysed by glycerol-3-phosphate O-acyltransferase 3/4: 130644406.
* D-Ribulose 5-phosphate <=> D-Xylulose 5-phosphate (R01529, EC 5.1.3.1). Catalysed by ribulose-phosphate 3-epimerase: 130621125.
* 4-Hydroxy-3-polyprenylbenzoate <=> 3,4-Dihydroxy-5-polyprenylbenzoate. 4-Hydroxy-3-polyprenylbenzoate + 2 Reduced [2Fe-2S] ferredoxin + Oxygen + 2 H+ <=> 3,4-Dihydroxy-5-polyprenylbenzoate + 2 Oxidized [2Fe-2S] ferredoxin + H2O (R08770, EC 1.14.15.45). Catalysed by 4-hydroxy-3-polyprenylbenzoate 5-hydroxylase / 2-methoxy-6-polyprenylphenol 4-hydroxylase: 130657169.
* 3,4-Dihydroxy-5-polyprenylbenzoate <=> 3-Methoxy-4-hydroxy-5-polyprenylbenzoate. 3,4-Dihydroxy-5-polyprenylbenzoate + S-Adenosyl-L-methionine <=> 3-Methoxy-4-hydroxy-5-polyprenylbenzoate + S-Adenosyl-L-homocysteine (R08771, EC 2.1.1.114). Catalysed by polyprenyldihydroxybenzoate methyltransferase / 3-demethylubiquinol 3-O-methyltransferase: 130644632, 130645944.
* 3-Methoxy-4-hydroxy-5-polyprenylbenzoate <=> 2-Polyprenyl-6-methoxyphenol. 3-Methoxy-4-hydroxy-5-polyprenylbenzoate <=> 2-Polyprenyl-6-methoxyphenol + CO2 (R08772, EC 4.1.1.130). Catalysed by 4-hydroxy-3-methoxy-5-polyprenylbenzoate decarboxylase: 130654102.
* 2-Polyprenyl-6-methoxyphenol <=> 2-Polyprenyl-6-methoxy-1,4-benzoquinone. 2-Polyprenyl-6-methoxyphenol + Oxygen <=> 2-Polyprenyl-6-methoxy-1,4-benzoquinone + H2O (R08773, EC 1.14.13.-). Catalysed by 4-hydroxy-3-polyprenylbenzoate 5-hydroxylase / 2-methoxy-6-polyprenylphenol 4-hydroxylase: 130657169.
* 2-Polyprenyl-6-methoxy-1,4-benzoquinone <=> 2-Polyprenyl-3-methyl-6-methoxy-1,4-benzoquinone. 2-Polyprenyl-6-methoxy-1,4-benzoquinone + S-Adenosyl-L-methionine <=> 2-Polyprenyl-3-methyl-6-methoxy-1,4-benzoquinone + S-Adenosyl-L-homocysteine (R08774). Catalysed by 2-methoxy-6-polyprenyl-1,4-benzoquinol methylase: 130623330.
* 2-Polyprenyl-3-methyl-6-methoxy-1,4-benzoquinone <=> 2-Polyprenyl-3-methyl-5-hydroxy-6-methoxy-1,4-benzoquinone. 2-Polyprenyl-3-methyl-6-methoxy-1,4-benzoquinone + Reduced acceptor + Oxygen <=> 2-Polyprenyl-3-methyl-5-hydroxy-6-methoxy-1,4-benzoquinone + Acceptor + H2O (R08775, EC 1.14.13.-). Catalysed by 3-demethoxyubiquinol 3-hydroxylase: 130649460.
* 2-Polyprenyl-3-methyl-5-hydroxy-6-methoxy-1,4-benzoquinone <=> Ubiquinone. 2-Polyprenyl-3-methyl-5-hydroxy-6-methoxy-1,4-benzoquinone + S-Adenosyl-L-methionine <=> Ubiquinone + S-Adenosyl-L-homocysteine (R08781, EC 2.1.1.64). Catalysed by polyprenyldihydroxybenzoate methyltransferase / 3-demethylubiquinol 3-O-methyltransferase: 130644632, 130645944.
* 2-Polyprenyl-3-methyl-6-methoxy-1,4-benzoquinone <=> 2-Polyprenyl-3-methyl-5-hydroxy-6-methoxy-1,4-benzoquinone. 2-Polyprenyl-3-methyl-6-methoxy-1,4-benzoquinone + NADH + Oxygen <=> 2-Polyprenyl-3-methyl-5-hydroxy-6-methoxy-1,4-benzoquinone + NAD+ + H2O (R13408, EC 1.14.13.253). Catalysed by 3-demethoxyubiquinone 3-hydroxylase (NADH): 130649460.
* D-Fructose 6-phosphate <=> D-Fructose 1,6-bisphosphate. ATP + D-Fructose 6-phosphate <=> ADP + D-Fructose 1,6-bisphosphate (R00756, EC 2.7.1.11). Catalysed by 6-phosphofructokinase 1: 130647128.
* D-Fructose 1,6-bisphosphate <=> Glycerone phosphate + D-Glyceraldehyde 3-phosphate (R01068, EC 4.1.2.13). Catalysed by fructose-bisphosphate aldolase, class I: 130623429.
* D-Glyceraldehyde 3-phosphate <=> Glycerone phosphate (R01015, EC 5.3.1.1). Catalysed by triosephosphate isomerase (TIM): 130656282.
* D-Glyceraldehyde 3-phosphate <=> 3-Phospho-D-glyceroyl phosphate. D-Glyceraldehyde 3-phosphate + Orthophosphate + NAD+ <=> 3-Phospho-D-glyceroyl phosphate + NADH + H+ (R01061, EC 1.2.1.12). Catalysed by glyceraldehyde 3-phosphate dehydrogenase (phosphorylating): 130613902.
* D-Glyceraldehyde 3-phosphate + D-Fructose 6-phosphate <=> D-Erythrose 4-phosphate + D-Xylulose 5-phosphate. D-Fructose 6-phosphate + D-Glyceraldehyde 3-phosphate <=> D-Erythrose 4-phosphate + D-Xylulose 5-phosphate (R01067, EC 2.2.1.1). Catalysed by transketolase: 130626143.
* D-Glyceraldehyde 3-phosphate + Sedoheptulose 7-phosphate <=> D-Xylulose 5-phosphate + D-Ribose 5-phosphate. Sedoheptulose 7-phosphate + D-Glyceraldehyde 3-phosphate <=> D-Ribose 5-phosphate + D-Xylulose 5-phosphate (R01641, EC 2.2.1.1). Catalysed by transketolase: 130626143.
* D-Ribose 5-phosphate <=> 5-Phospho-alpha-D-ribose 1-diphosphate. ATP + D-Ribose 5-phosphate <=> AMP + 5-Phospho-alpha-D-ribose 1-diphosphate (R01049, EC 2.7.6.1). Catalysed by ribose-phosphate pyrophosphokinase: 130654405.
* D-Ribose 5-phosphate <=> D-Ribulose 5-phosphate (R01056, EC 5.3.1.6). Catalysed by ribose 5-phosphate isomerase A: 130644796.
* D-Glyceraldehyde 3-phosphate + Sedoheptulose 7-phosphate <=> D-Erythrose 4-phosphate + D-Fructose 6-phosphate. Sedoheptulose 7-phosphate + D-Glyceraldehyde 3-phosphate <=> D-Erythrose 4-phosphate + D-Fructose 6-phosphate (R08575, EC 2.2.1.2). Catalysed by transaldolase: 130655198.
* D-Fructose 6-phosphate <=> D-Fructose 1,6-bisphosphate. D-Fructose 1,6-bisphosphate + H2O <=> D-Fructose 6-phosphate + Orthophosphate (R00762, EC 3.1.3.11). Catalysed by fructose-1,6-bisphosphatase I: 130640739, 130643666.
* 2-Oxoadipate <=> Glutaryl-CoA. 2-Oxoadipate + CoA + NAD+ <=> Glutaryl-CoA + CO2 + NADH + H+ (R01933, EC 1.2.1.-). Catalysed by dihydrolipoyl dehydrogenase: 130655751; 2-oxoglutarate dehydrogenase E2 component (dihydrolipoamide succinyltransferase): 130656610; 2-oxoadipate dehydrogenase E1 component: 130656189.
* Glutaryl-CoA <=> Crotonoyl-CoA. Glutaryl-CoA + Electron-transferring flavoprotein <=> Crotonoyl-CoA + Reduced electron-transferring flavoprotein + CO2 (R02488, EC 1.3.8.6). Catalysed by glutaryl-CoA dehydrogenase: 130630098.
* L-2-Aminoadipate 6-semialdehyde <=> N6-(L-1,3-Dicarboxypropyl)-L-lysine. N6-(L-1,3-Dicarboxypropyl)-L-lysine + NAD+ + H2O <=> L-Glutamate + L-2-Aminoadipate 6-semialdehyde + NADH + H+ (R02313, EC 1.5.1.9). Catalysed by alpha-aminoadipic semialdehyde synthase: 130625325.
* N6-(L-1,3-Dicarboxypropyl)-L-lysine <=> L-Lysine. N6-(L-1,3-Dicarboxypropyl)-L-lysine + NADP+ + H2O <=> L-Lysine + 2-Oxoglutarate + NADPH + H+ (R00716, EC 1.5.1.8). Catalysed by alpha-aminoadipic semialdehyde synthase: 130625325.
* L-2-Aminoadipate <=> L-2-Aminoadipate 6-semialdehyde. L-2-Aminoadipate 6-semialdehyde + NAD+ + H2O <=> L-2-Aminoadipate + NADH + H+ (R03102, EC 1.2.1.31). Catalysed by aldehyde dehydrogenase family 7 member A1: 130630849.
* L-2-Aminoadipate <=> L-2-Aminoadipate 6-semialdehyde. L-2-Aminoadipate 6-semialdehyde + NADP+ + H2O <=> L-2-Aminoadipate + NADPH + H+ (R03103, EC 1.2.1.31). Catalysed by aldehyde dehydrogenase family 7 member A1: 130630849.
* S-Adenosyl-L-methionine <=> S-Adenosylmethioninamine. S-Adenosyl-L-methionine + H+ <=> S-Adenosylmethioninamine + CO2 (R00178, EC 4.1.1.50). Catalysed by S-adenosylmethionine decarboxylase: 130645561.
* L-Arginine <=> Urea + L-Ornithine. L-Arginine + H2O <=> L-Ornithine + Urea (R00551, EC 3.5.3.1). Catalysed by arginase: 130657963.
* L-Arginine <=> L-Citrulline. 2 L-Arginine + 4 Oxygen + 3 NADPH + 3 H+ <=> 2 Nitric oxide + 2 L-Citrulline + 3 NADP+ + 4 H2O (R00557, EC 1.14.13.39). Catalysed by nitric-oxide synthase, brain: 130613373, 130628780, 130629288; nitric-oxide synthase, inducible: 130628992.
* Propanoyl-CoA <=> (S)-Methylmalonyl-CoA. ATP + Propanoyl-CoA + HCO3- <=> ADP + Orthophosphate + (S)-Methylmalonyl-CoA (R01859, EC 6.4.1.3). Catalysed by propionyl-CoA carboxylase alpha subunit: 130636174; propionyl-CoA carboxylase beta subunit: 130636655.
* Isocitrate <=> 2-Oxoglutarate. Isocitrate + NAD+ <=> 2-Oxoglutarate + CO2 + NADH + H+ (R00709, EC 1.1.1.41). Catalysed by isocitrate dehydrogenase (NAD+): 130638631, 130641979, 130644753, 130645363.
* Isocitrate <=> Oxalosuccinate. Isocitrate + NADP+ <=> Oxalosuccinate + NADPH + H+ (R01899, EC 1.1.1.42). Catalysed by isocitrate dehydrogenase: 130629276, 130646929.
* Oxalosuccinate <=> 2-Oxoglutarate. Oxalosuccinate <=> 2-Oxoglutarate + CO2 (R00268, EC 1.1.1.42). Catalysed by isocitrate dehydrogenase: 130629276, 130646929.
* (S)-Malate <=> Fumarate. (S)-Malate <=> Fumarate + H2O (R01082, EC 4.2.1.2). Catalysed by fumarate hydratase, class II: 130657345.
* D-Glucose 1-phosphate <=> alpha-D-Glucose 6-phosphate (R00959, EC 5.4.2.2). Catalysed by phosphoglucomutase: 130630659; phosphoglucomutase / phosphopentomutase: 130655532.
* alpha-D-Glucose 6-phosphate <=> beta-D-Glucose 6-phosphate (R02739, EC 5.3.1.9). Catalysed by glucose-6-phosphate isomerase: 130613727.
* beta-D-Glucose 6-phosphate <=> D-Glucono-1,5-lactone 6-phosphate. beta-D-Glucose 6-phosphate + NADP+ <=> D-Glucono-1,5-lactone 6-phosphate + NADPH + H+ (R02736, EC 1.1.1.363, 1.1.1.49). Catalysed by glucose-6-phosphate 1-dehydrogenase: 130625952.
* D-Glucono-1,5-lactone 6-phosphate <=> 6-Phospho-D-gluconate. D-Glucono-1,5-lactone 6-phosphate + H2O <=> 6-Phospho-D-gluconate (R02035, EC 3.1.1.31). Catalysed by 6-phosphogluconolactonase: 130624987.
* 6-Phospho-D-gluconate <=> D-Ribulose 5-phosphate. 6-Phospho-D-gluconate + NADP+ <=> D-Ribulose 5-phosphate + CO2 + NADPH + H+ (R01528, EC 1.1.1.44). Catalysed by 6-phosphogluconate dehydrogenase: 130641601.
* 6-Phospho-D-gluconate <=> D-Ribulose 5-phosphate. 6-Phospho-D-gluconate + NAD+ <=> D-Ribulose 5-phosphate + CO2 + NADH + H+ (R10221, EC 1.1.1.343). Catalysed by 6-phosphogluconate dehydrogenase: 130641601.
* beta-D-Glucose 6-phosphate <=> D-Glucono-1,5-lactone 6-phosphate. beta-D-Glucose 6-phosphate + NAD+ <=> D-Glucono-1,5-lactone 6-phosphate + NADH + H+ (R10907, EC 1.1.1.363). Catalysed by glucose-6-phosphate 1-dehydrogenase: 130625952.
* alpha-D-Glucose 6-phosphate <=> beta-D-Fructose 6-phosphate (R02740, EC 5.3.1.9). Catalysed by glucose-6-phosphate isomerase: 130613727.
* alpha-D-Glucose 6-phosphate <=> D-Fructose 6-phosphate (R13199, EC 5.3.1.9). Catalysed by glucose-6-phosphate isomerase: 130613727.
* D-Glucose 1-phosphate <=> D-Glucose 6-phosphate (R08639, EC 5.4.2.2). Catalysed by phosphoglucomutase: 130630659.
* D-Glucose 6-phosphate <=> D-Glucose. ATP + D-Glucose <=> ADP + D-Glucose 6-phosphate (R00299, EC 2.7.1.1). Catalysed by hexokinase: 130645631.
* D-Gluconic acid <=> 6-Phospho-D-gluconate. ATP + D-Gluconic acid <=> ADP + 6-Phospho-D-gluconate (R01737, EC 2.7.1.12). Catalysed by gluconokinase: 130639089, 130642230.
* D-Glucose 6-phosphate <=> D-Glucose. D-Glucose 6-phosphate + H2O <=> D-Glucose + Orthophosphate (R00303, EC 3.1.3.9). Catalysed by glucose-6-phosphatase: 130656475.
* D-Glucose 6-phosphate <=> D-Fructose 6-phosphate (R00771, EC 5.3.1.9). Catalysed by glucose-6-phosphate isomerase: 130613727.
* D-Glucose 6-phosphate <=> 1D-myo-Inositol 3-phosphate (R07324, EC 5.5.1.4). Catalysed by myo-inositol-1-phosphate synthase: 130614173.
* 1D-myo-Inositol 3-phosphate <=> myo-Inositol. 1D-myo-Inositol 3-phosphate + H2O <=> myo-Inositol + Orthophosphate (R01187, EC 3.1.3.25). Catalysed by myo-inositol-1(or 4)-monophosphatase: 130614382.
* Starch <=> D-Glucose 1-phosphate. Starch + Orthophosphate <=> Amylose + D-Glucose 1-phosphate (R02111, EC 2.4.1.1). Catalysed by glycogen phosphorylase: 130656409; glycogen debranching enzyme: 130623929.
* alpha,alpha-Trehalose <=> D-Glucose. alpha,alpha-Trehalose + H2O <=> 2 D-Glucose (R00010, EC 3.2.1.28). Catalysed by alpha,alpha-trehalase: 130654170.
* Succinate <=> Succinyl-CoA. GTP + Succinate + CoA <=> GDP + Orthophosphate + Succinyl-CoA (R00432, EC 6.2.1.4). Catalysed by succinyl-CoA synthetase alpha subunit: 130645144; succinyl-CoA synthetase beta subunit: 130625814, 130636583.
* Succinate <=> Succinyl-CoA. ITP + Succinate + CoA <=> IDP + Orthophosphate + Succinyl-CoA (R00727, EC 6.2.1.4). Catalysed by succinyl-CoA synthetase alpha subunit: 130645144; succinyl-CoA synthetase beta subunit: 130625814, 130636583.
* Succinate <=> Fumarate. Quinone + Succinate <=> Hydroquinone + Fumarate (R02164, EC 1.3.5.1). Catalysed by succinate dehydrogenase (ubiquinone) flavoprotein subunit: 130647538; succinate dehydrogenase (ubiquinone) iron-sulfur subunit: 130624172; succinate dehydrogenase (ubiquinone) cytochrome b560 subunit: 130636757; succinate dehydrogenase (ubiquinone) membrane anchor subunit: 130635819.
* L-Threonine <=> Glycine. L-Threonine <=> Glycine + Acetaldehyde (R00751, EC 4.1.2.48). Catalysed by threonine aldolase: 130623651.
* L-Threonine <=> 2-Oxobutanoate. L-Threonine <=> 2-Oxobutanoate + Ammonia (R00996, EC 4.3.1.19). Catalysed by threonine dehydratase: 130649031, 130649401; L-serine/L-threonine ammonia-lyase: 130648849.
* Fe-coproporphyrin III <=> Coproporphyrin III. Fe-coproporphyrin III + 2 H+ <=> Coproporphyrin III + Fe2+ (R11329, EC 4.99.1.9). Catalysed by protoporphyrin/coproporphyrin ferrochelatase: 130657054.
* Aminofructose 6-phosphate <=> Iminoerythrose 4-phosphate. Aminofructose 6-phosphate + D-Ribose 5-phosphate <=> Iminoerythrose 4-phosphate + Sedoheptulose 7-phosphate (R06590, EC 2.2.1.1). Catalysed by transketolase: 130626143.
* Cadaverine <=> 5-Aminopentanal. Cadaverine + H2O + Oxygen <=> 5-Aminopentanal + Ammonia + Hydrogen peroxide (R06740, EC 1.4.3.21). Catalysed by primary-amine oxidase: 130646040, 130657474.
* AMP <=> ADP. ADP + H2O <=> AMP + Orthophosphate (R00122, EC 3.6.1.5). Catalysed by apyrase: 130613749, 130644643, 130656709.
* AMP <=> ADP. ATP + AMP <=> 2 ADP (R00127, EC 2.7.4.3). Catalysed by adenylate kinase: 130612390, 130646965, 130656878; adenylate kinase: 130657088; adenylate/nucleoside-diphosphate kinase: 130644437.
* AMP <=> IMP. AMP + H2O <=> IMP + Ammonia (R00181, EC 3.5.4.6). Catalysed by AMP deaminase: 130635994.
* IMP <=> 1-(5'-Phosphoribosyl)-5-formamido-4-imidazolecarboxamide. IMP + H2O <=> 1-(5'-Phosphoribosyl)-5-formamido-4-imidazolecarboxamide (R01127, EC 3.5.4.10). Catalysed by phosphoribosylaminoimidazolecarboxamide formyltransferase / IMP cyclohydrolase: 130621815.
* IMP <=> Xanthosine 5'-phosphate. IMP + NAD+ + H2O <=> Xanthosine 5'-phosphate + NADH + H+ (R01130, EC 1.1.1.205). Catalysed by IMP dehydrogenase: 130653594.
* Xanthosine 5'-phosphate <=> Xanthine. Xanthosine 5'-phosphate + Diphosphate <=> Xanthine + 5-Phospho-alpha-D-ribose 1-diphosphate (R02142, EC 2.4.2.8). Catalysed by hypoxanthine phosphoribosyltransferase: 130621777, 130621779.
* Xanthosine 5'-phosphate <=> Xanthosine. Xanthosine 5'-phosphate + H2O <=> Xanthosine + Orthophosphate (R02719, EC 3.1.3.5). Catalysed by 5'-nucleotidase: 130614861, 130644654; 5'-nucleotidase: 130614451, 130640809, 130641184.
* Xanthosine <=> Xanthine. Xanthosine + Orthophosphate <=> Xanthine + alpha-D-Ribose 1-phosphate (R02297, EC 2.4.2.1). Catalysed by purine-nucleoside phosphorylase: 130613897.
* AMP <=> ADP. Nucleoside triphosphate + AMP <=> NDP + ADP (R00333, EC 2.7.4.10). Catalysed by nucleoside-triphosphate--adenylate kinase: 130629779.
* L-Asparagine <=> L-Aspartate. L-Asparagine + H2O <=> L-Aspartate + Ammonia (R00485, EC 3.5.1.1). Catalysed by L-asparaginase / beta-aspartyl-peptidase: 130655495.
* Sulfate <=> Adenylyl sulfate. ATP + Sulfate <=> Diphosphate + Adenylyl sulfate (R00529, EC 2.7.7.4). Catalysed by 3'-phosphoadenosine 5'-phosphosulfate synthase: 130644919.
* L-Asparagine <=> L-Aspartate. ATP + L-Aspartate + L-Glutamine + H2O <=> AMP + Diphosphate + L-Asparagine + L-Glutamate (R00578, EC 6.3.5.4). Catalysed by asparagine synthase (glutamine-hydrolysing): 130621793.
* Ethanol <=> Acetaldehyde. Ethanol + NADP+ <=> Acetaldehyde + NADPH + H+ (R00746, EC 1.1.1.2). Catalysed by alcohol dehydrogenase (NADP+): 130623454, 130629652, 130629683.
* Ethanol <=> Acetaldehyde. Ethanol + NAD+ <=> Acetaldehyde + NADH + H+ (R00754, EC 1.1.1.1). Catalysed by S-(hydroxymethyl)glutathione dehydrogenase / alcohol dehydrogenase: 130647607.
* 5-Phosphoribosylamine <=> 5-Phospho-alpha-D-ribose 1-diphosphate. 5-Phosphoribosylamine + Diphosphate + L-Glutamate <=> L-Glutamine + 5-Phospho-alpha-D-ribose 1-diphosphate + H2O (R01072, EC 2.4.2.14). Catalysed by amidophosphoribosyltransferase: 130654876.
* L-Leucine <=> 4-Methyl-2-oxopentanoate. L-Leucine + 2-Oxoglutarate <=> 4-Methyl-2-oxopentanoate + L-Glutamate (R01090, EC 2.6.1.42). Catalysed by branched-chain amino acid aminotransferase: 130612563, 130612671.
* Butanoyl-CoA <=> Crotonoyl-CoA. Butanoyl-CoA + FAD <=> FADH2 + Crotonoyl-CoA (R01175, EC 1.3.3.6, 1.3.8.7). Catalysed by acyl-CoA oxidase: 130624168, 130624169, 130640800, 130641180, 130645035; acyl-CoA dehydrogenase: 130662561; short-chain 2-methylacyl-CoA dehydrogenase: 130623388.
* alpha-D-Glucose <=> beta-D-Glucose (R01602, EC 5.1.3.3). Catalysed by aldose 1-epimerase: 130656867.
* beta-D-Glucose <=> beta-D-Glucose 6-phosphate. ATP + beta-D-Glucose <=> ADP + beta-D-Glucose 6-phosphate (R01600, EC 2.7.1.1). Catalysed by hexokinase: 130645631.
* beta-D-Glucose <=> beta-D-Glucose 6-phosphate. beta-D-Glucose + ADP <=> beta-D-Glucose 6-phosphate + AMP (R09086, EC 2.7.1.147). Catalysed by ADP-dependent glucokinase: 130612493, 130656898, 130656989.
* alpha-D-Glucose <=> alpha-D-Glucose 6-phosphate. ATP + alpha-D-Glucose <=> ADP + alpha-D-Glucose 6-phosphate (R01786, EC 2.7.1.1). Catalysed by hexokinase: 130645631.
* (S)-3-Hydroxybutanoyl-CoA <=> Acetoacetyl-CoA. (S)-3-Hydroxybutanoyl-CoA + NAD+ <=> Acetoacetyl-CoA + NADH + H+ (R01975, EC 1.1.1.35). Catalysed by 3-hydroxyacyl-CoA dehydrogenase: 130612495, 130614233.
* 2-Hexaprenyl-3-methyl-5-hydroxy-6-methoxy-1,4-benzoquinone <=> Ubiquinone-6. 2-Hexaprenyl-3-methyl-5-hydroxy-6-methoxy-1,4-benzoquinone + S-Adenosyl-L-methionine <=> Ubiquinone-6 + S-Adenosyl-L-homocysteine (R02175, EC 2.1.1.64). Catalysed by polyprenyldihydroxybenzoate methyltransferase / 3-demethylubiquinol 3-O-methyltransferase: 130644632, 130645944.
* Bilirubin beta-diglucuronide <=> D-Urobilinogen. Bilirubin beta-diglucuronide + 2 H2O + 3 Reduced acceptor <=> D-Urobilinogen + 2 D-Glucuronate + 3 Acceptor (R04979, EC 3.2.1.31). Catalysed by beta-glucuronidase: 130623768.
* Long-chain acyl-CoA <=> Long-chain fatty acid. Long-chain acyl-CoA + H2O <=> Long-chain fatty acid + CoA (R09450, EC 3.1.2.2). Catalysed by acyl-coenzyme A thioesterase 7: 130640905.
* Long-chain acyl-CoA <=> Long-chain alcohol. Long-chain acyl-CoA + 2 NADPH + 2 H+ <=> Long-chain alcohol + 2 NADP+ + CoA (R10104, EC 1.2.1.84). Catalysed by alcohol-forming fatty acyl-CoA reductase: 130613075.
* (S)-3-Hydroxybutanoyl-CoA <=> Crotonoyl-CoA. (S)-3-Hydroxybutanoyl-CoA <=> Crotonoyl-CoA + H2O (R03026, EC 4.2.1.17). Catalysed by enoyl-CoA hydratase: 130649108, 130649220; enoyl-CoA hydratase / long-chain 3-hydroxyacyl-CoA dehydrogenase: 130654138.
* (S)-2-Methylbutanoyl-CoA <=> 2-Methylbut-2-enoyl-CoA. (S)-2-Methylbutanoyl-CoA + Acceptor <=> 2-Methylbut-2-enoyl-CoA + Reduced acceptor (R03172, EC 1.3.8.5, 1.3.8.7). Catalysed by acyl-CoA dehydrogenase: 130662561; short-chain 2-methylacyl-CoA dehydrogenase: 130623388.
* Links (S)-2-Methylbutanoyl-CoA and CoA. (S)-2-Methylbutanoyl-CoA + Enzyme N6-(dihydrolipoyl)lysine <=> CoA + [Dihydrolipoyllysine-residue (2-methylpropanoyl)transferase] S-(2-methylbutanoyl)dihydrolipoyllysine (R03174, EC 2.3.1.168). Catalysed by 2-oxoisovalerate dehydrogenase E2 component (dihydrolipoyl transacylase): 130630127.
* 5-Phosphoribosylamine <=> 5'-Phosphoribosylglycinamide. ATP + 5-Phosphoribosylamine + Glycine <=> ADP + Orthophosphate + 5'-Phosphoribosylglycinamide (R04144, EC 6.3.4.13). Catalysed by phosphoribosylamine--glycine ligase / phosphoribosylglycinamide formyltransferase / phosphoribosylformylglycinamidine cyclo-ligase: 130645429.
* 5'-Phosphoribosylglycinamide <=> 5'-Phosphoribosyl-N-formylglycinamide. 10-Formyltetrahydrofolate + 5'-Phosphoribosylglycinamide <=> Tetrahydrofolate + 5'-Phosphoribosyl-N-formylglycinamide (R04325, EC 2.1.2.2). Catalysed by phosphoribosylamine--glycine ligase / phosphoribosylglycinamide formyltransferase / phosphoribosylformylglycinamidine cyclo-ligase: 130645429.
* 5'-Phosphoribosyl-N-formylglycinamide <=> 2-(Formamido)-N1-(5'-phosphoribosyl)acetamidine. ATP + 5'-Phosphoribosyl-N-formylglycinamide + L-Glutamine + H2O <=> ADP + Orthophosphate + 2-(Formamido)-N1-(5'-phosphoribosyl)acetamidine + L-Glutamate (R04463, EC 6.3.5.3). Catalysed by phosphoribosylformylglycinamidine synthase: 130644335.
* 2-(Formamido)-N1-(5'-phosphoribosyl)acetamidine <=> Aminoimidazole ribotide. ATP + 2-(Formamido)-N1-(5'-phosphoribosyl)acetamidine <=> ADP + Orthophosphate + Aminoimidazole ribotide (R04208, EC 6.3.3.1). Catalysed by phosphoribosylamine--glycine ligase / phosphoribosylglycinamide formyltransferase / phosphoribosylformylglycinamidine cyclo-ligase: 130645429.
* 1-(5-Phospho-D-ribosyl)-5-amino-4-imidazolecarboxylate <=> Aminoimidazole ribotide. 1-(5-Phospho-D-ribosyl)-5-amino-4-imidazolecarboxylate <=> Aminoimidazole ribotide + CO2 (R04209, EC 4.1.1.21). Catalysed by phosphoribosylaminoimidazole carboxylase / phosphoribosylaminoimidazole-succinocarboxamide synthase: 130654877, 130655238.
* 1-(5-Phospho-D-ribosyl)-5-amino-4-imidazolecarboxylate <=> 1-(5'-Phosphoribosyl)-5-amino-4-(N-succinocarboxamide)-imidazole. ATP + 1-(5-Phospho-D-ribosyl)-5-amino-4-imidazolecarboxylate + L-Aspartate <=> ADP + Orthophosphate + 1-(5'-Phosphoribosyl)-5-amino-4-(N-succinocarboxamide)-imidazole (R04591, EC 6.3.2.6). Catalysed by phosphoribosylaminoimidazole carboxylase / phosphoribosylaminoimidazole-succinocarboxamide synthase: 130654877, 130655238.
* 1-(5'-Phosphoribosyl)-5-amino-4-(N-succinocarboxamide)-imidazole <=> 1-(5'-Phosphoribosyl)-5-amino-4-imidazolecarboxamide. 1-(5'-Phosphoribosyl)-5-amino-4-(N-succinocarboxamide)-imidazole <=> Fumarate + 1-(5'-Phosphoribosyl)-5-amino-4-imidazolecarboxamide (R04559, EC 4.3.2.2). Catalysed by adenylosuccinate lyase: 130649390.
* 1-(5'-Phosphoribosyl)-5-amino-4-imidazolecarboxamide <=> 1-(5'-Phosphoribosyl)-5-formamido-4-imidazolecarboxamide. 10-Formyltetrahydrofolate + 1-(5'-Phosphoribosyl)-5-amino-4-imidazolecarboxamide <=> Tetrahydrofolate + 1-(5'-Phosphoribosyl)-5-formamido-4-imidazolecarboxamide (R04560, EC 2.1.2.3). Catalysed by phosphoribosylaminoimidazolecarboxamide formyltransferase / IMP cyclohydrolase: 130621815.
* (2S,3S)-3-Hydroxy-2-methylbutanoyl-CoA <=> 2-Methylacetoacetyl-CoA. (2S,3S)-3-Hydroxy-2-methylbutanoyl-CoA + NAD+ <=> 2-Methylacetoacetyl-CoA + NADH + H+ (R04203, EC 1.1.1.178, 1.1.1.35). Catalysed by 3-hydroxyacyl-CoA dehydrogenase: 130612495, 130614233; 3-hydroxyacyl-CoA dehydrogenase / 3-hydroxy-2-methylbutyryl-CoA dehydrogenase: 130654996.
* (2S,3S)-3-Hydroxy-2-methylbutanoyl-CoA <=> 2-Methylbut-2-enoyl-CoA. (2S,3S)-3-Hydroxy-2-methylbutanoyl-CoA <=> 2-Methylbut-2-enoyl-CoA + H2O (R04204, EC 4.2.1.17). Catalysed by enoyl-CoA hydratase: 130649108, 130649220; enoyl-CoA hydratase / long-chain 3-hydroxyacyl-CoA dehydrogenase: 130654138.
* Lathosterol <=> 7-Dehydrocholesterol. Lathosterol + 2 Ferrocytochrome b5 + Oxygen + 2 H+ <=> 7-Dehydrocholesterol + 2 Ferricytochrome b5 + 2 H2O (R07215, EC 1.14.19.20). Catalysed by Delta7-sterol 5-desaturase: 130641803.
* 1,7-Dimethylxanthine <=> Caffeine. Caffeine + NADPH + Oxygen + H+ <=> 1,7-Dimethylxanthine + NADP+ + Formaldehyde + H2O (R07939, EC 1.14.14.1). Catalysed by cytochrome P450 family 1 subfamily A2: 130644429.
* alpha-D-Glucose <=> alpha-D-Glucose 6-phosphate. alpha-D-Glucose + ADP <=> alpha-D-Glucose 6-phosphate + AMP (R09085, EC 2.7.1.147). Catalysed by ADP-dependent glucokinase: 130612493, 130656898, 130656989.
* Very-long-chain (3R)-3-hydroxyacyl-CoA <=> Very-long-chain 3-oxoacyl-CoA. Very-long-chain (3R)-3-hydroxyacyl-CoA + NADP+ <=> Very-long-chain 3-oxoacyl-CoA + NADPH + H+ (R10826, EC 1.1.1.330). Catalysed by 17beta-estradiol 17-dehydrogenase / very-long-chain 3-oxoacyl-CoA reductase: 130622223, 130622224, 130628569.
* Very-long-chain (3R)-3-hydroxyacyl-CoA <=> Very-long-chain trans-2,3-dehydroacyl-CoA. Very-long-chain (3R)-3-hydroxyacyl-CoA <=> Very-long-chain trans-2,3-dehydroacyl-CoA + H2O (R10827, EC 4.2.1.134). Catalysed by very-long-chain (3R)-3-hydroxyacyl-CoA dehydratase: 130630474, 130640733.
* Very-long-chain trans-2,3-dehydroacyl-CoA <=> Very-long-chain acyl-CoA. Very-long-chain acyl-CoA + NADP+ <=> Very-long-chain trans-2,3-dehydroacyl-CoA + NADPH + H+ (R10828, EC 1.3.1.93). Catalysed by very-long-chain enoyl-CoA reductase: 130645667, 130646312.
* UDP-glucose <=> D-Glucose 1-phosphate. UDP-glucose + H2O <=> UMP + D-Glucose 1-phosphate (R00287, EC 3.6.1.9). Catalysed by ectonucleotide pyrophosphatase/phosphodiesterase family member 1/3: 130630513.
* UDP-glucose <=> D-Glucose 1-phosphate. UTP + D-Glucose 1-phosphate <=> Diphosphate + UDP-glucose (R00289, EC 2.7.7.9). Catalysed by UTP--glucose-1-phosphate uridylyltransferase: 130656547.
* UDP-glucose <=> Amylose. UDP-glucose + Amylose <=> UDP + Amylose (R00292, EC 2.4.1.11). Catalysed by glycogen synthase: 130612067; glycogenin: 130635666, 130642124.
* D-Fructose <=> D-Fructose 6-phosphate. ATP + D-Fructose <=> ADP + D-Fructose 6-phosphate (R00760, EC 2.7.1.1). Catalysed by hexokinase: 130645631.
* Sucrose <=> D-Fructose. Sucrose + H2O <=> D-Fructose + D-Glucose (R00801, EC 3.2.1.20). Catalysed by alpha-glucosidase: 130649549; lysosomal alpha-glucosidase: 130612428.
* (S)-3-Methyl-2-oxopentanoic acid + Enzyme N6-(lipoyl)lysine <=> [Dihydrolipoyllysine-residue (2-methylpropanoyl)transferase] S-(2-methylbutanoyl)dihydrolipoyllysine + CO2 (R04225, EC 1.2.4.4). Catalysed by 2-oxoisovalerate dehydrogenase E1 component subunit alpha: 130656401; 2-oxoisovalerate dehydrogenase E1 component subunit beta: 130645259, 130645269.
* Episterol + 2 Ferrocytochrome b5 + Oxygen + 2 H+ <=> 5,7,24(28)-Ergostatrienol + 2 Ferricytochrome b5 + 2 H2O (R07505). Catalysed by Delta7-sterol 5-desaturase: 130641803.
* Enzyme N6-(dihydrolipoyl)lysine + NAD+ <=> Enzyme N6-(lipoyl)lysine + NADH + H+ (R07618, EC 1.8.1.4). Catalysed by dihydrolipoyl dehydrogenase: 130655751.

Other genes on the map:
* 130653705: inositol monophosphatase 3-like [K15759; EC 3.1.3.7]
* 130625305: uncharacterized protein LOC130625305 [K20247; EC 4.4.1.36]
* 130612435: uncharacterized protein LOC130612435 [K22314; EC 3.4.19.16]
* 130622308: uncharacterized protein LOC130622308 [K22314; EC 3.4.19.16]
* 130623845: uncharacterized protein LOC130623845 isoform X1 [K22314; EC 3.4.19.16]
* 130642202: uncharacterized protein LOC130642202 [K22314; EC 3.4.19.16]

The pathway described above: Biosynthesis of secondary metabolites - Hydractinia symbiolongicarpus
KEGG pathway hsy01110

Modules complete in this genome:
* C5 isoprenoid biosynthesis, mevalonate pathway (M00095)
* Heme biosynthesis, animals and fungi, glycine => heme (M00868)
